One subsystem of GEM_ADVE_OB3b_pMMO_UT (junwony/OB3b_GEM), a genome-scale metabolic model of an organism or community that the file does not name: 23 reactions and 23 genes.
The model file names no subsystems; reactions are grouped by the subsystem or pathway that their identifiers have in BiGG, VMH, KEGG or MetaCyc, so a group may be only a fragment of its pathway.

- ATP + L-Aspartate ⇌ ADP + 4-Phospho-L-aspartate in the cytosol. ATP:L-aspartate 4-phosphotransferase (EC 2.7.2.4), encoded by ADVE02_v2_10189. Rhea 23779; KEGG R00480; MetaNetX MNXR96085.
- NADPH + H+ + 4-Phospho-L-aspartate → NADP + Phosphate + L-Aspartate4-semialdehyde in the cytosol. L-Aspartate-4-semialdehyde:NADP+ oxidoreductase (phosphorylating) (EC 1.2.1.11), encoded by ADVE02_v2_11383. Rhea 24287; KEGG R02291; MetaNetX MNXR96039.
- NAD + L-Homoserine ⇌ NADH + H+ + L-Aspartate4-semialdehyde in the cytosol. L-Homoserine:NAD+ oxidoreductase (EC 1.1.1.3), encoded by ADVE02_v2_10763. Rhea 15760; KEGG R01773; MetaNetX MNXR100735.
- NADP + L-Homoserine ⇌ NADPH + H+ + L-Aspartate4-semialdehyde in the cytosol. L-Homoserine:NADP+ oxidoreductase (EC 1.1.1.3), encoded by ADVE02_v2_10763. Rhea 15763, 15764; KEGG R01775; MetaNetX MNXR100734.
- ATP + L-Homoserine ⇌ ADP + H+ + O-Phospho-L-homoserine in the cytosol. ATP:L-homoserine O-phosphotransferase (EC 2.7.1.39), encoded by ADVE02_v2_11436. Rhea 13988; KEGG R01771; MetaNetX MNXR100737.
- H2O + O-Phospho-L-homoserine → Phosphate + L-Threonine in the cytosol. O-phospho-L-homoserine phosphate-lyase (adding water;L-threonine-forming) (EC 4.2.3.1, 4.2.99.2), encoded by ADVE02_v2_13032. Rhea 10841, 10843; KEGG R01466; MetaNetX MNXR104846.
- H2O + phosphoserine → Phosphate + L-Serine in the cytosol. O-phospho-L-serine phosphohydrolase (EC 3.1.3.3), encoded by ADVE02_v2_11212. Rhea 24874, 21209; KEGG R00582; MetaNetX MNXR103260.
- H2O + Glycine + 5-10-Methylenetetrahydrofolate ⇌ L-Serine + Tetrahydrofolate in the cytosol. 5,10-Methylenetetrahydrofolate:glycine hydroxymethyltransferase (EC 2.1.2.1), encoded by ADVE02_v2_13825. Rhea 15484; KEGG R00945; MetaNetX MNXR141852, MNXR139018.
- L-Serine + Indoleglycerol phosphate → H2O + L-Tryptophan + Glyceraldehyde3-phosphate in the cytosol. L-serine hydro-lyase [adding 1-C-(indol-3-yl)glycerol 3-phosphate; L-tryptophan and glyceraldehyde-3-phosphate-forming] (EC 4.2.1.20), encoded by ADVE02_v2_11517 and ADVE02_v2_11890. Rhea 10533, 10535; KEGG R02722; MetaNetX MNXR104343.
- Glyoxalate + L-Serine ⇌ Glycine + Hydroxypyruvate in the cytosol. L-Serine:glyoxylate aminotransferase (EC 2.6.1.45), encoded by ADVE02_v2_12567. Rhea 19128; KEGG R00588; MetaNetX MNXR104361.
- H2O + O2 + Glycine → NH3 + H2O2 + Glyoxalate in the cytosol. glycine:oxygen oxidoreductase (deaminating) (EC 1.4.3.3, 1.4.3.19, 1.4.3.2), encoded by ADVE02_v2_12142. Rhea 11535, 11533; KEGG R00366; MetaNetX MNXR100352.
- Glycine + H+ + Lipoylprotein → CO2 + S-Aminomethyldihydrolipoylprotein in the cytosol. glycine:lipoylprotein oxidoreductase (decarboxylating and acceptor-aminomethylating) (EC 1.4.4.2), encoded by ADVE02_v2_12327 or ADVE02_v2_12326. KEGG R03425; MetaNetX MNXR100067.
- Tetrahydrofolate + S-Aminomethyldihydrolipoylprotein → NH3 + 5-10-Methylenetetrahydrofolate + Dihydrolipolprotein in the cytosol. S-aminomethyldihydrolipoylprotein:(6S)-tetrahydrofolate aminomethyltransferase (ammonia-forming) (EC 2.1.2.10), encoded by ADVE02_v2_12325 and ADVE02_v2_12324. Rhea 16948; KEGG R04125; MetaNetX MNXR139249, MNXR142211.
- NAD + Dihydrolipolprotein ⇌ NADH + H+ + Lipoylprotein in the cytosol. dihydrolipoylprotein:NAD+ oxidoreductase (EC 1.8.1.4), encoded by ADVE02_v2_12325 or (ADVE02_v2_12326 and ADVE02_v2_12325 and ADVE02_v2_12327). KEGG R03815; MetaNetX MNXR100069.
- Glycine + H+ + Succinyl-CoA → CoA + CO2 + 5-Aminolevulinate in the cytosol. Succinyl-CoA:glycine C-succinyl-transferase(decarboxylating) (EC 2.3.1.37), encoded by ADVE02_v2_11088. Rhea 12922, 12924; KEGG R00830; MetaNetX MNXR95695.
- Acetyl-CoA + Glycine ⇌ L-2-Amino-acetoacetate + CoA in the cytosol. Acetyl-CoA:glycine C-acetyltransferase (EC 2.3.1.29), encoded by ADVE02_v2_12831.
- NADPH + H+ + Hydroxypyruvate → NADP + Glycerate in the cytosol. D-Glycerate:NADP+ 2-oxidoreductase (EC 1.1.1.81, 1.1.1.79), encoded by ADVE02_v2_12566 and ADVE02_v2_13737. Rhea 18659, 18660; KEGG R01392; MetaNetX MNXR141873, MNXR100336.
- ATP + Glycerate ⇌ ADP + H+ + 3-Phosphoglycerate in the cytosol. ATP:(R)-glycerate 3-phosphotransferase (EC 2.7.1.31), encoded by ADVE02_v2_12558. Rhea 23519, 23517; KEGG R01514; MetaNetX MNXR141891, MNXR100328.
- NAD + 3-Phosphoglycerate ⇌ NADH + H+ + 3-Phosphonooxypyruvate in the cytosol. 3-Phospho-D-glycerate:NAD+ 2-oxidoreductase (EC 1.1.1.95), encoded by ADVE02_v2_12858. Rhea 12644; KEGG R01513; MetaNetX MNXR132639, MNXR102527.
- 2-Oxoglutarate + phosphoserine ⇌ L-Glutamate + 3-Phosphonooxypyruvate in the cytosol. 3-Phosphoserine:2-oxoglutarate aminotransferase (EC 2.6.1.52), encoded by ADVE02_v2_12859. Rhea 14332; KEGG R04173; MetaNetX MNXR103225.
- NADH + H+ + Hydroxypyruvate → NAD + Glycerate in the cytosol. D-Glycerate:NAD+ 2-oxidoreductase (EC 1.1.1.81, 1.1.1.29, 1.1.1.26), encoded by ADVE02_v2_12566 and ADVE02_v2_13737. Rhea 17907; KEGG R01388; MetaNetX MNXR141813, MNXR100325.
- NAD + Choline ⇌ NADH + H+ + Betaine aldehyde in the cytosol. choline dehydrogenase (EC 1.1.1.1), encoded by ADVE02_v2_11496. Rhea 33052, 33054; KEGG R08557; MetaNetX MNXR96697.
- NADH + H+ + Aminoacetone → NAD + 1-Aminopropan-2-ol in the cytosol. (R)-1-Aminopropan-2-ol:NAD+ oxidoreductase (EC 1.1.1.75), no gene assigned.

Genes: ADVE02_v2_12325, ADVE02_v2_12326, ADVE02_v2_12327, ADVE02_v2_10189, ADVE02_v2_12558, ADVE02_v2_13825, ADVE02_v2_12142, ADVE02_v2_10763, ADVE02_v2_11383, ADVE02_v2_12566, ADVE02_v2_13737, ADVE02_v2_11436, ADVE02_v2_11212, ADVE02_v2_13032, ADVE02_v2_11088, ADVE02_v2_12858, ADVE02_v2_12324, ADVE02_v2_11496, ADVE02_v2_11517, ADVE02_v2_11890, ADVE02_v2_12859, ADVE02_v2_12567, ADVE02_v2_12831

Subsystem: Glycine, serine and threonine metabolism